De Novo Triacylglycerol Biosynthesis TG(a-25:0/i-17:0/i-17:0) (SMP0107209, PW108250)

Organism: Rattus norvegicus
Category: Metabolic

Description:
A triglyceride (TG, triacylglycerol, TAG, or triacylglyceride) is an ester derived from glycerol and three fatty acids. Triglycerides are the main constituents of body fat in humans and other animals, as well as vegetable fat. They are also present in the blood to enable the bidirectional transference of adipose fat and blood glucose from the liver, and are a major component of human skin oils (Wikipedia). De novo biosynthesis of triglycerides is also known as the phosphatidic acid pathway, and it is mainly associated with the liver and adipose tissue. All membrane-localized enzymes are coloured dark green in the image. First, dihydroxyacetone phosphate (or glycerone phosphate) from glycolysis is used by the cytosolic enzyme glycerol-3-phosphate dehydrogenase [NAD(+)] to synthesize sn-glycerol 3-phosphate. Second, the mitochondrial outer membrane enzyme glycerol-3-phosphate acyltransferase esterifies an acyl-group to the sn-1 position of sn-glycerol 3-phosphate to form 1-acyl-sn-glycerol 3-phosphate (lysophosphatidic acid or LPA). The next three steps are localized to the endoplasmic reticulum membrane. The enzyme 1-acyl-sn-glycerol-3-phosphate acyltransferase converts LPA into phosphatidic acid (1,2-diacyl-sn-glycerol 3-phosphate) by esterifying an acyl-group to the sn-2 position of the glycerol backbone. Next, magnesium-dependent phosphatidate phosphatase catalyzes the conversion of phosphatidic acid into diacylglycerol. Last, the enzyme diacylglycerol O-acyltransferase synthesizes triacylglycerol from diacylglycerol and a fatty acyl-CoA.

Reactions and transport:
1. NADH + Dihydroxyacetone phosphate + Hydrogen Ion => NAD + Glycerol 3-phosphate; catalysed by Glycerol-3-phosphate dehydrogenase [NAD(+)], cytoplasmic (Gpd1l)
2. Anteisopentacosanoyl-CoA + Glycerol 3-phosphate => Coenzyme A + LPA(a-25:0/0:0); catalysed by Glycerol-3-phosphate acyltransferase 2, mitochondrial (Gpat2)
3. Transport: LPA(a-25:0/0:0) [Mitochondrial Outer Membrane] => LPA(a-25:0/0:0) [Endoplasmic Reticulum Membrane]
4. LPA(a-25:0/0:0) + Isoheptadecanoyl-CoA => Coenzyme A + PA(a-25:0/i-17:0); catalysed by 1-acylglycerol-3-phosphate O-acyltransferase 1
5. Water + PA(a-25:0/i-17:0) => Phosphate + DG(a-25:0/i-17:0/0:0); catalysed by Lipin 2
6. Isoheptadecanoyl-CoA + DG(a-25:0/i-17:0/0:0) => Coenzyme A + TG(a-25:0/i-17:0/i-17:0); catalysed by Diacylglycerol O-acyltransferase (Dgat1)

Linked pathways:
Glycolysis via Dihydroxyacetone phosphate

Proteins:
Glycerol-3-phosphate dehydrogenase [NAD(+)] (Gpd1l, D3ZAP9); Glycerol-3-phosphate acyltransferase 2, mitochondrial (Gpat2, D3ZI76); 1-acylglycerol-3-phosphate O-acyltransferase 1; Lipin 2; Diacylglycerol O-acyltransferase 1 (Dgat1, Q9ERM3)

Metabolites:
Anteisopentacosanoyl-CoA; Coenzyme A; DG(a-25:0/i-17:0/0:0); Dihydroxyacetone phosphate; Glycerol 3-phosphate; Hydrogen Ion; Isoheptadecanoyl-CoA; LPA(a-25:0/0:0); NAD; NADH; PA(a-25:0/i-17:0); Phosphate; TG(a-25:0/i-17:0/i-17:0); Water